AGORA2 Escherichia coli KTE74: Miscellaneous
Organism: Escherichia coli KTE74
15 reactions and 25 genes.

- ADP + beta-L-Aldose 1-phosphate <=> ADP-aldose + phosphate in the cytosol. ADP:alpha-D-aldose-1-phosphate adenylyltransferase, encoded by WP_001571787.1.
- Amide + H2O <=> R total + Ammonium in the cytosol. Amide hydrolase, encoded by WP_001572166.1 or A1UK_RS02270.
- 2,3-bisphosphonato-D-glycerate(5-) + ATP + H+ <=> ADP + Cyclic 2,3-bisphospho-D-glycerate + phosphate in the cytosol. cyclic 2,3-diphosphoglycerate synthase, encoded by WP_001219242.1 or A1UK_RS09435.
- L-arginine + Glyceraldehyde 3-phosphate <=> H+ + L-N2-(2-Carboxyethyl)arginine + phosphate in the cytosol. D-Glyceraldehyde 3-phosphate phosphatase, encoded by WP_000357259.1 or A1UK_RS06330.
- CO2 + H2O <=> H+ + Bicarbonate in the cytosol. Carboxylic Acid Dissociation (EC 4.2.1.1), encoded by A1UK_RS22290 or WP_000651599.1.
- Peptidylproline-(Omega=0) <=> Peptidylproline-(Omega=180) in the cytosol. Peptidylproline Cis-Trans-Isomerase (EC 5.2.1.8), encoded by WP_000861334.1.
- N-Substituted-Aminoacyl-tRNA + H2O => N-Substituted-Amino-Acid + tRNA in the cytosol. Aminoacyl-tRNA Aminoacylhydrolase (EC 3.1.1.29), encoded by A1UK_RS03005.
- 2-Hydroxymethylnaphthalene + NAD+ <=> 2-Naphthaldehyde + H+ + NADH in the cytosol. alcohol:NAD+ oxidoreductase, encoded by WP_001058802.1 or A1UK_RS00425 or A1UK_RS04245 or A1UK_RS02670 or WP_000135343.1 or A1UK_RS16585 or A1UK_RS15345.
- 1-Hydroxymethylnaphthalene + NAD+ <=> 1-Naphthaldehyde + H+ + NADH in the cytosol. alcohol:NAD+ oxidoreductase, encoded by WP_001058802.1 or A1UK_RS15345 or WP_000135343.1 or A1UK_RS16585 or A1UK_RS00425 or A1UK_RS02670 or A1UK_RS04245.
- H2O + Phosphate monoester <=> H+ + alcohol + phosphate in the cytosol. Orthophosphoric-monoester phosphohydrolase (alkaline optimum), encoded by WP_000114248.1.
- NAD+ + Peptide diphthamide <=> H+ + Nicotinamide + Peptide N-(ADP-D-ribosyl)diphthamide in the cytosol. NAD+:peptide-diphthamide N-(ADP-D-ribosyl)transferase, encoded by A1UK_RS23035 or WP_001552365.1.
- Primary alcohol + NAD+ <=> Aldehyde + H+ + NADH in the cytosol. primary_alcohol:NAD+ oxidoreductase, encoded by WP_001058802.1 or WP_000135343.1 or A1UK_RS15345 or A1UK_RS16585 or A1UK_RS00425 or A1UK_RS02670 or A1UK_RS04245.
- [Acetyl-CoA carboxylase] phosphate + H2O <=> [Acetyl-CoA carboxylase] + H+ + phosphate in the cytosol. [Acetyl-CoA carboxylase] phosphate phosphohydrolase, encoded by WP_000482901.1.
- Hydrogen peroxide + methanol => formaldehyde + 2 H2O in the cytosol. Peroxidase (Multiple Substrates) (EC 1.11.1.21, 1.11.1.6, 1.11.1.7), encoded by (A1UK_RS02340 or A1UK_RS13935) or (A1UK_RS02340 or WP_001199157.1).
- Secondary alcohol + NAD+ <=> H+ + Ketone + NADH in the cytosol. Secondary_alcohol:NAD+ oxidoreductase, encoded by A1UK_RS00425 or A1UK_RS04245 or A1UK_RS02670 or WP_000135343.1 or A1UK_RS16585 or A1UK_RS15345 or WP_001058802.1.